Edwardsiella_ictaluri_Metacyc (JunGeng/Microbiota-D3): CMP-N-acetylneuraminate biosynthesis I (eukaryotes)
Organism: Edwardsiella ictaluri
3 reactions and 3 genes.

- N-acetyl-beta-neuraminate + CTP -> CMP-N-acetyl-beta-neuraminate + diphosphate in the system. cytidine 5'-monophosphate N-acetylneuraminate synthetase (EC 2.7.7.43), encoded by DB741_RS06040.
- UDP-N-acetyl-alpha-D-glucosamine + H2O -> N-acetyl-alpha-D-mannosamine + H+ + UDP in the system. UDP-N-acetylglucosamine 2-epimerase (EC 3.2.1.183), encoded by neuC. PMID 15518580, 15135418, 12603133, 9305888.
- ATP + N-Acetyl-D-mannosamine -> ADP + N-acetyl-D-mannosamine 6-phosphate + H+ in the system. N-acetylmannosamine kinase (EC 2.7.1.60), encoded by nanK.